Starch and sucrose metabolism in an organism or community that the file does not name
Subsystem of SRR9222068.asm1 (Gibbons-Lab/2021_microbiome_course_data), a genome-scale metabolic model of an organism or community that the file does not name. It holds 13 reactions and 14 genes.
The model file names no subsystems; reactions are grouped by the subsystem or pathway that their identifiers have in BiGG, VMH, KEGG or MetaCyc, so a group may be only a fragment of its pathway.

- Cellobiose 6 phosphate C12H21O14P + H2O => D-Glucose 6-phosphate + D-Glucose + 2 H+ in the cytosol. 6PHBG_2, encoded by k79_106_50 or k79_111_7 or k79_180_28.
- H2O + Maltose 6'-phosphate <=> D-Glucose 6-phosphate + D-Glucose in the cytosol. Maltose 6  phosphate glucosidase (EC 3.2.1.122), encoded by k79_111_7 or k79_180_28. Rhea 20421, 20422; KEGG R00838, R06115; MetaNetX MNXR101336.
- Cellobiose + H2O <=> 2 D-Glucose in the cytosol. Beta-glucosidase (EC 3.2.1.21, 3.2.1.74), encoded by k79_106_50 or k79_152_51. KEGG R00306, R06104; MetaNetX MNXR96241.
- ATP + Cellobiose + H2O => ADP + D-Glucose 6-phosphate + D-Glucose + H+ in the cytosol. Beta-glucoside kinase, encoded by k79_95_10. MetaNetX MNXR96243.
- H2O + Sucrose 6-phosphate => Beta-D-fructose + D-Glucose 6-phosphate in the cytosol. FFSD_2, encoded by k79_152_15.
- 4 ADPglucose => 4 ADP + Glycogen 4 units linear glucan + 4 H+ in the cytosol. Glycogen synthase  ADPGlc   4 units, encoded by k79_129_25.
- Glycogen 4 units linear glucan => Branching glycogen 4 units in the cytosol. 1 4 alpha glucan branching enzyme  glyg4n   bglyg4n, encoded by k79_99_20.
- Branching glycogen 4 units => Glycogen 4 units linear glucan in the cytosol. Glycogen debranching enzyme  bglyg4n   glyg4n, encoded by k79_123_5.
- Branching glycogen 4 units + H2O => Maltotetraose in the cytosol. Isoamylase, encoded by k79_123_5.
- ATP + Maltose <=> ADP + H+ + Alpha-maltose 1-phosphate in the cytosol. RXN-12960, encoded by k79_89_3.
- 2 Alpha-maltose 1-phosphate => Glycogen 4 units linear glucan + 2 Phosphate in the cytosol. Maltosyltransferase  4 units specific, encoded by k79_150_24.
- H2O + Maltose => 2 D-Glucose in the cytosol. Alpha glucosidase (EC 3.2.1.20), encoded by k79_151_27 or k79_177_27. KEGG R00028; MetaNetX MNXR101350.
- Maltose + Phosphate => H2O + Maltose 6'-phosphate in the cytosol. MNXR86162, encoded by k79_75_27.